One subsystem of Model Exported from COBRA Toolbox (emilpaulitz/PCM), a genome-scale metabolic model of Arabidopsis thaliana: 5 reactions and 15 genes.

reaction | equation | compartment | EC | gene rule | PMID
Phosphoglucomutase | beta-D-glucose 6-phosphate <-> Glucose 1-phosphate | chloroplast | 5.4.2.2 | LOC112286951 or LOC112292642 | -
G1P adenylyltransferase | Adenosine 5-triphosphate + H+, proton + Glucose 1-phosphate -> Diphosphate, Pyrophosphate + ADP-Glucose | chloroplast | 2.7.7.27 | (APS2 and APL2) or (APS2 and APL4) or (APS2 and APL3) or (APS2 and APL1) or (APL2 and (lcl_NC_037254.1_prot_XP_024367188.1_2614 or lcl_NC_037259.1_prot_XP_024381211.1_1465 or lcl_NC_037263.1_prot_XP_024389300.1_591)) or (APL4 and (lcl_NC_037254.1_prot_XP_024367188.1_2614 or lcl_NC_037259.1_prot_XP_024381211.1_1465 or lcl_NC_037263.1_prot_XP_024389300.1_591)) or (APL3 and (lcl_NC_037254.1_prot_XP_024367188.1_2614 or lcl_NC_037259.1_prot_XP_024381211.1_1465 or lcl_NC_037263.1_prot_XP_024389300.1_591)) or (APL1 and (lcl_NC_037254.1_prot_XP_024367188.1_2614 or lcl_NC_037259.1_prot_XP_024381211.1_1465 or lcl_NC_037263.1_prot_XP_024389300.1_591)) | -
starch synthase | H2O, water + ADP-Glucose -> Adenosine 5-diphosphate + H+, proton + Starch, X+1 glucose units | chloroplast | 2.4.1.21 | LOC112274762 or LOC112281308 or LOC112289745 or LOC112289865 or LOC112295463 | -
starch synthase | ADP-Glucose + Starch, X+1 glucose units -> Adenosine 5-diphosphate + H+, proton + Starch, X+2 glucose units | chloroplast | 2.4.1.21 | LOC112274762 or LOC112281308 or LOC112289745 or LOC112289865 or LOC112295463 | -
starch synthase | ADP-Glucose + Starch, X+2 glucose units -> Adenosine 5-diphosphate + H+, proton + Starch, X+3 glucose units | chloroplast | 2.4.1.21 | LOC112274762 or LOC112281308 or LOC112289745 or LOC112289865 or LOC112295463 | -

Genes: LOC112286951, LOC112292642, APS2, APL2, APL4, APL3, APL1, lcl_NC_037254.1_prot_XP_024367188.1_2614, lcl_NC_037259.1_prot_XP_024381211.1_1465, lcl_NC_037263.1_prot_XP_024389300.1_591, LOC112274762, LOC112281308, LOC112289745, LOC112289865, LOC112295463

Subsystem: starch synthesis